# Degradation of aromatic compounds - Bacillus cereus B4264
KEGG pathway bcb01220
Organism: Bacillus cereus B4264 (Prokaryotes > Bacteria > Bacilli > Bacillus)
Projected from a reference pathway through KEGG orthologs, so not all of it need apply to this organism.
Class: Pathway map

Reactions
* Catechol => 2-Hydroxymuconate semialdehyde. Catechol + Oxygen <=> 2-Hydroxymuconate semialdehyde (R00816, EC 1.13.11.2). Catalysed by catechol 2,3-dioxygenase: BCB4264_A3639, BCB4264_A4479.
* 2-Hydroxymuconate <=> gamma-Oxalocrotonate (R03966, EC 5.3.2.6). Catalysed by 4-oxalocrotonate tautomerase: BCB4264_A5500.
* Acetaldehyde => Acetyl-CoA. Acetaldehyde + CoA + NAD+ <=> Acetyl-CoA + NADH + H+ (R00228, EC 1.2.1.10). Catalysed by acetaldehyde dehydrogenase / alcohol dehydrogenase: BCB4264_A4490.
* 4-Methylcatechol => 2-Hydroxy-5-methyl-cis,cis-muconic semialdehyde. 4-Methylcatechol + Oxygen <=> 2-Hydroxy-5-methyl-cis,cis-muconic semialdehyde (R05295, EC 1.13.11.2). Catalysed by catechol 2,3-dioxygenase: BCB4264_A3639, BCB4264_A4479.
* 2-Hydroxy-5-methyl-cis,cis-muconate <=> 2-Oxo-5-methyl-cis-muconate (R05389, EC 5.3.2.6). Catalysed by 4-oxalocrotonate tautomerase: BCB4264_A5500.
* 2,3-Dihydroxytoluene => 2-Hydroxy-6-keto-2,4-heptadienoate. 2,3-Dihydroxytoluene + Oxygen <=> 2-Hydroxy-6-keto-2,4-heptadienoate (R04089, EC 1.13.11.2). Catalysed by catechol 2,3-dioxygenase: BCB4264_A3639, BCB4264_A4479.
* 4-Hydroxyphenylacetate => 3,4-Dihydroxyphenylacetate. 4-Hydroxyphenylacetate + Oxygen + NADH + H+ <=> 3,4-Dihydroxyphenylacetate + NAD+ + H2O (R02698, EC 1.14.14.9). Catalysed by 4-hydroxyphenylacetate 3-monooxygenase: BCB4264_A2558.
* 3-Vinylcatechol => 2-Hydroxy-6-oxoocta-2,4,7-trienoate. 3-Vinylcatechol + Oxygen <=> 2-Hydroxy-6-oxoocta-2,4,7-trienoate (R05404, EC 1.13.11.2). Catalysed by catechol 2,3-dioxygenase: BCB4264_A3639, BCB4264_A4479.
* 1-Hydroxymethylnaphthalene => 1-Naphthaldehyde. 1-Hydroxymethylnaphthalene + NAD+ <=> 1-Naphthaldehyde + NADH + H+ (R06917, EC 1.1.1.1). Catalysed by S-(hydroxymethyl)glutathione dehydrogenase / alcohol dehydrogenase: BCB4264_A3114; acetaldehyde dehydrogenase / alcohol dehydrogenase: BCB4264_A4490; alcohol dehydrogenase, propanol-preferring: BCB4264_A2248.
* (2-Naphthyl)methanol => 2-Naphthaldehyde. (2-Naphthyl)methanol + NAD+ <=> 2-Naphthaldehyde + NADH + H+ (R06927, EC 1.1.1.1). Catalysed by S-(hydroxymethyl)glutathione dehydrogenase / alcohol dehydrogenase: BCB4264_A3114; acetaldehyde dehydrogenase / alcohol dehydrogenase: BCB4264_A4490; alcohol dehydrogenase, propanol-preferring: BCB4264_A2248.
